One subsystem of AGORA2 Streptococcus mutans SM6, a genome-scale metabolic model of Streptococcus mutans SM6, version 2.01: 26 reactions and 28 genes.

1. 4-amino-4-deoxychorismate synthase, EC 2.6.1.85
   chorismate + L-glutamine -> 4-amino-4-deoxychorismate + L-glutamate  (cytosol)
   Genes: 857119.3.448_21.peg
   MetaNetX MNXR30623

2. 5-Formyltetrahydrofolate:L-glutamate N-formiminotransferase
   5-formyltetrahydrofolate(2-) + L-glutamate <-> H+ + N-Formyl-L-glutamate + 5,6,7,8-Tetrahydrofolate  (cytosol)
   Genes: SMU82_RS07485 or WP_002266353.1

3. Dihydrofolate Reductase, EC 1.5.1.3
   7,8-Dihydrofolate + H+ + NADPH <-> NADP+ + 5,6,7,8-Tetrahydrofolate  (cytosol)
   Genes: 857119.3.985_12.peg
   Rhea 15012; KEGG R00939; MetaNetX MNXR97401

4. TetrahydrofolateL-glutamate gamma-ligase (ADP-forming), EC 6.3.2.17
   ATP + L-glutamate + 5,6,7,8-Tetrahydrofolate -> ADP + H+ + phosphate + Tetrahydrofolyl-[Glu](2)  (cytosol)
   Genes: 857119.3.1288_11_19.peg or 857119.3.968_11_19.peg
   MetaNetX MNXR82872

5. Formate-Tetrahydrofolate Ligase, EC 6.3.2.17
   ATP + Formate + 5,6,7,8-Tetrahydrofolate -> 10-Formyltetrahydrofolate + ADP + phosphate  (cytosol)
   Genes: SMU82_RS08590 or WP_002283563.1
   MetaNetX MNXR2319

6. Folylpolyglutamate Synthetase (10Fthf), EC 6.3.2.17
   10-Formyltetrahydrofolate + ATP + 4 L-glutamate -> 10-formyltetrahydrofolate-[Glu](5) + ADP + 3 H2O + H+ + phosphate  (cytosol)
   Genes: (SMU82_RS04625 or SMU82_RS03065) and (SMU82_RS04625 or SMU82_RS03065)
   MetaNetX MNXR81305

7. Methenyltetrahydrofolate Cyclohydrolase, EC 3.5.4.9
   H2O + 5,10-Methenyltetrahydrofolate <-> 10-Formyltetrahydrofolate + H+  (cytosol)
   Genes: (SMU82_RS08590 or WP_002283563.1) or (SMU82_RS08790 and SMU82_RS08790)
   Rhea 23703; KEGG R01655; MetaNetX MNXR101748

8. Glutamate formiminotransferase (EC 2.1.2.5) @ Glutamate formyltransferase
   5-Formiminotetrahydrofolate + L-glutamate <-> N-Formimidoyl-L-glutamate + H+ + 5,6,7,8-Tetrahydrofolate  (cytosol)
   Genes: SMU82_RS07485 or WP_002266353.1
   MetaNetX MNXR32839

9. Glycine Cleavage System, EC 2.1.2.10
   Glycine + NAD+ + 5,6,7,8-Tetrahydrofolate -> CO2 + 5,10-Methylenetetrahydrofolate + NADH + Ammonium  (cytosol)
   Genes: SMU82_RS02375 or WP_002283935.1
   MetaNetX MNXR83036

10. methylenetetrahydrofolate reductase NADPH2, EC 1.5.1.20
   5-Methyltetrahydrofolate + NADP+ <-> 2 H+ + 5,10-Methylenetetrahydrofolate + NADPH  (cytosol)
   Genes: SMU82_RS02405
   MetaNetX MNXR3645

11. Methylenetetrahydrofolate Dehydrogenase (NADP), EC 1.5.1.5
   5,10-Methylenetetrahydrofolate + NADP+ <-> 5,10-Methenyltetrahydrofolate + NADPH  (cytosol)
   Genes: SMU82_RS08790 and SMU82_RS08790
   Rhea 22815; KEGG R01220; MetaNetX MNXR101749

12. aminomethyltransferase
   5-formyltetrahydrofolate(2-) + H+ <-> H2O + 5,10-Methenyltetrahydrofolate  (cytosol)
   Genes: SMU82_RS02375 or WP_002283935.1
   MetaNetX MNXR2272

13. rxn03005
   N2-Formyl-N1-(5-phospho-D-ribosyl)glycinamide + 2 H+ + 5,6,7,8-Tetrahydrofolate <-> N1-(5-Phospho-D-ribosyl)glycinamide + H2O + 5,10-Methenyltetrahydrofolate  (cytosol)
   Genes: SMU82_RS02375 or WP_002283935.1

14. dihydrofolate synthase, EC 6.3.2.12
   ATP + Dihydropteroate + L-glutamate -> ADP + 7,8-Dihydrofolate + H+ + phosphate  (cytosol)
   Genes: 857119.3.1288_11_19.peg or 857119.3.968_11_19.peg
   MetaNetX MNXR32670

15. dihydrofolate reductase, EC 1.5.1.3
   7,8-Dihydrofolate + NADP+ <-> Folate + NADPH  (cytosol)
   Genes: SMU82_RS04540 or I6L88_RS04590
   MetaNetX MNXR2269

16. alkaline phosphatase (Dihydroneopterin), EC 3.1.3.1
   7,8-dihydroneopterin 3-triphosphate(4-) + 3 H2O -> Dihydroneopterin + 2 H+ + 3 phosphate  (cytosol)
   Genes: I6L88_RS05345
   MetaNetX MNXR603

17. dihydroneopterin aldolase, EC 4.1.2.25
   Dihydroneopterin -> 2-Amino-4-hydroxy-6-hydroxymethyl-7,8-dihydropteridine + glycolaldehyde  (cytosol)
   Genes: 857119.3.965_7.peg
   MetaNetX MNXR1567

18. dihydropteroate synthase, EC 2.5.1.15
   2-Amino-4-hydroxy-6-hydroxymethyl-7,8-dihydropteridine + 4-Aminobenzoate -> Dihydropteroate + H2O  (cytosol)
   Genes: (SMU82_RS04635 or WP_002307026.1) or WP_002261938.1
   MetaNetX MNXR1587

19. 2-amino-4-hydroxy-6-hydroxymethyldihydropteridine diphosphokinase, EC 2.7.6.3
   2-Amino-4-hydroxy-6-hydroxymethyl-7,8-dihydropteridine + ATP -> 2-Amino-4-hydroxy-6-hydroxymethyl-7,8-dihydropteridine diphosphate + AMP + H+  (cytosol)
   Genes: 857119.3.964.peg
   MetaNetX MNXR55638

20. dihydropteroate synthase, EC 2.5.1.15
   2-Amino-4-hydroxy-6-hydroxymethyl-7,8-dihydropteridine diphosphate + 4-Aminobenzoate -> Dihydropteroate + Diphosphate  (cytosol)
   Genes: 857119.3.966.peg
   MetaNetX MNXR69004

21. Meso-diaminopimelate D-dehydrogenase, EC 1.4.1.16
   meso-2,6-Diaminoheptanedioate + H2O + NADP+ <-> H+ + L-2-Amino-6-oxopimelate + NADPH + Ammonium  (cytosol)
   Genes: 857119.3.498.peg
   MetaNetX MNXR93769

22. 5-Formethyltetrahydrofolate Cyclo-Ligase, EC 6.3.3.2
   5-formyltetrahydrofolate(2-) + ATP -> ADP + 5,10-Methenyltetrahydrofolate + phosphate  (cytosol)
   Genes: (WP_019312483.1 or SMU82_RS07750) or WP_002296482.1
   Rhea 10491; KEGG R02301; MetaNetX MNXR99668

23. GTP 7, 8-8, 9-Dihydrolase, EC 3.5.4.16
   GTP + H2O -> Formamidopyrimidine nucleoside triphosphate  (cytosol)
   Genes: SMU82_RS04630
   MetaNetX MNXR2834

24. Formamidopyrimidine Nucleoside Triphosphate 7, 8-8, 9-Dihydrolase, EC 3.5.4.16
   Formamidopyrimidine nucleoside triphosphate + H2O -> 2,5-Diaminopyrimidine nucleoside triphosphate + Formate + H+  (cytosol)
   Genes: SMU82_RS04630
   MetaNetX MNXR85297

25. GTP 7, 8-8, 9-Dihydrolase, EC 3.5.4.16
   2,5-Diaminopyrimidine nucleoside triphosphate -> 2,5-Diamino-6-(5-triphosphoryl-3,4-trihydroxy-2-oxopentyl)- amino-4-oxopyrimidine  (cytosol)
   Genes: SMU82_RS04630
   MetaNetX MNXR74388

26. 2-Amino-4-Hydroxy-6- (Erythro-1, 2, 3-Trihydroxypropyl) Dihydropteridine Triphosphate 7, 8-8, 9-Dihydrolase, EC 3.5.4.16
   7,8-dihydroneopterin 3-triphosphate(4-) + H2O -> 2,5-Diamino-6-(5-triphosphoryl-3,4-trihydroxy-2-oxopentyl)- amino-4-oxopyrimidine  (cytosol)
   Genes: SMU82_RS04630
   MetaNetX MNXR74304

Genes: SMU82_RS07485, WP_002266353.1, 857119.3.448_21.peg, I6L88_RS05345, 857119.3.498.peg, SMU82_RS04540, I6L88_RS04590, 857119.3.985_12.peg, 857119.3.1288_11_19.peg, 857119.3.968_11_19.peg, 857119.3.965_7.peg, SMU82_RS04635, WP_002307026.1, WP_002261938.1, 857119.3.966.peg, SMU82_RS02375, WP_002283935.1, SMU82_RS04625, SMU82_RS03065, WP_019312483.1, SMU82_RS07750, WP_002296482.1, SMU82_RS08590, WP_002283563.1, 857119.3.964.peg, SMU82_RS02405, SMU82_RS08790, SMU82_RS04630

Subsystem: Folate metabolism